# Protein export - Bifidobacterium longum NCC2705
KEGG pathway blo03060
Organism: Bifidobacterium longum NCC2705 (Prokaryotes > Bacteria > Actinomycetota > Bifidobacterium)
Derived from the reference map by orthology, which does not show that the pathway is active here.
Class: Genetic Information Processing > Folding, sorting and degradation

The protein export is the active transport of proteins from the cytoplasm to the exterior of the cell, or to the periplasmic compartment in Gram-negative bacteria. The sec dependent pathway is the general protein export system that transports newly synthesized proteins into or across the cell membrane. The translocation channel is formed from a conserved trimeric membrane protein complex, called the Sec61/SecY complex. The twin-arginine translocation (Tat) pathway is another protein transport system that transports folded proteins in bacteria, archaea, and chloroplasts. Many Tat systems comprise three functionally different membrane proteins, TatA, TatB, and TatC, but TatA and TatE seem to have overlapping functions, with TatA having by far the more important role.

Genes:
secY (BL1600): preprotein translocase SecY subunit [K03076]
secE (BL1287): preprotein translocase SecE subunit [K03073]
secG (BL0709): protein-export membrane protein SecG [K03075]
BL0730: hypothetical protein with duf129 [K03210]
BL0644: conserved hypothetical transmembrane protein in the 60 kDa inner membrane protein family [K03217]
secA (BL1419): preprotein translocase SecA subunit [K03070; EC 7.4.2.8]
ffh (BL0303): signal recognition particle protein [K03106; EC 3.6.5.4]
ftsY (BL0436): FtsY signal recognition particle [K03110]
lepB (BL0277): probable signal peptidase I [K03100; EC 3.4.21.89]
sipY (BL0779): probable signal peptidase I-2 [K03100; EC 3.4.21.89]
lspA (BL0122): possible lipoprotein signal peptidase [K03101; EC 3.4.23.36]
